Organism: Saccharomyces cerevisiae S288C
Source: YMDB

Proteins:
Probable 1-acyl-sn-glycerol-3-phosphate acyltransferase (SLC1, YDL052C, P33333); Glycerol-3-phosphate O-acyltransferase 1 (GPT1, YBL011W, P32784); Glycerol-3-phosphate O-acyltransferase 2 (GPT2, YKR067W, P36148); Lysophospholipid acyltransferase (ALE1, YOR175C, Q08548); CDP-diacylglycerol--glycerol-3-phosphate 3-phosphatidyltransferase (PGS1, YCL004W, P25578); Phosphatidate cytidylyltransferase (CDS1, YBR029C, P38221); Cardiolipin synthase (CRD1, YDL142C, Q07560); Lipase 5 (TGL5, YOR081C, Q12043); Lipase 4 (TGL4, YKR089C, P36165); Phosphatidylglycerophosphatase GEP4, mitochondrial (GEP4, YHR100C, P38812); Taz1p (N1NWI7); Cld1p (N1P9W4); Mitochondrial distribution and morphology protein 35 (MDM35, YKL053C-A, O60200); Mitochondrial distribution and morphology protein 10 (MDM10, YAL010C, P18409); Maintenance of mitochondrial morphology protein 1 (MMM1, YLL006W, P41800); Mitochondrial distribution and morphology protein 34 (MDM34, YGL219C, P53083); Phosphatidate cytidylyltransferase, mitochondrial (TAM41, YGR046W, P53230); Protein UPS1, mitochondrial (UPS1, YLR193C, Q05776); Lysophosphatidic acid:oleoyl-CoA acyltransferase 1 (LOA1, YPR139C, Q06508); Mitochondrial distribution and morphology protein 12 (MDM12, YOL009C, Q92328)

Metabolites:
Coenzyme A; Glycerol 3-phosphate; Pyrophosphate; LPA(16:0/0:0); Cytidine triphosphate; Palmityl-CoA; Dihydroxyacetone phosphate; Cytidine monophosphate; NADPH; NADP; hexadec-2-enoyl-CoA; palmitoyl-CoA; hydron; water; phosphate; PA(16:0/16:1(9Z)); CL(15:0/16:1(11Z)/15:0/16:1(11Z)); 1-MLCL(0:0/16:0/16:0/16:0); 2-MLCL(16:0/16:0/16:0/0:0); CDP-DG(15:0/16:1(11Z)); PA(15:0/16:1(11Z)); PGP(15:0/16:1(11Z)); PG(15:0/16:1(11Z)); Glycerone phosphate

Reactions of these enzymes among the pathway's metabolites:
1. PA(15:0/16:1(11Z)) + Hydrogen Ion + Cytidine triphosphate => Pyrophosphate + CDP-DG(15:0/16:1(11Z)); enzyme: Phosphatidate cytidylyltransferase (CDS1), Phosphatidate cytidylyltransferase, mitochondrial (TAM41)
2. CDP-DG(15:0/16:1(11Z)) + Glycerol 3-phosphate => PGP(15:0/16:1(11Z)) + Hydrogen Ion + Cytidine monophosphate; enzyme: CDP-diacylglycerol--glycerol-3-phosphate 3-phosphatidyltransferase (PGS1)
3. PGP(15:0/16:1(11Z)) + Water => Phosphate + PG(15:0/16:1(11Z)); enzyme: Phosphatidylglycerophosphatase GEP4, mitochondrial (GEP4)
4. PG(15:0/16:1(11Z)) + CDP-DG(15:0/16:1(11Z)) => Cytidine monophosphate + Hydrogen Ion + CL(15:0/16:1(11Z)/15:0/16:1(11Z)); enzyme: Cardiolipin synthase (CRD1)
5. CL(15:0/16:1(11Z)/15:0/16:1(11Z)) => 1-MLCL(0:0/16:0/16:0/16:0); enzyme: Cld1p (N1P9W4)
6. 2-MLCL(16:0/16:0/16:0/0:0) => CL(15:0/16:1(11Z)/15:0/16:1(11Z)); enzyme: Taz1p (N1NWI7)

Pathway: Cardiolipin Biosynthesis CL(15:0/16:1(11Z)/15:0/16:1(11Z)) (PW011759)